Pathway: Metabolic pathways - Streptomyces griseus (part 4 of 9)
KEGG pathway sgr01100
Organism: Streptomyces griseus (Prokaryotes > Bacteria > Actinomycetota > Streptomyces)
Derived from the reference map by orthology, which does not show that the pathway is active here.

Tetrahydrofolate biosynthesis, GTP => THF (module M00126, partly present)
7) 7,8-Dihydroneopterin <=> 6-(Hydroxymethyl)-7,8-dihydropterin. 7,8-Dihydroneopterin <=> Glycolaldehyde + 6-(Hydroxymethyl)-7,8-dihydropterin (R03504, EC 4.1.2.25). Catalysed by 7,8-dihydroneopterin aldolase/epimerase/oxygenase: SGR_4092.
8) 6-(Hydroxymethyl)-7,8-dihydropterin <=> 6-Hydroxymethyl-7,8-dihydropterin diphosphate. ATP + 6-(Hydroxymethyl)-7,8-dihydropterin <=> AMP + 6-Hydroxymethyl-7,8-dihydropterin diphosphate (R03503, EC 2.7.6.3). Catalysed by 2-amino-4-hydroxy-6-hydroxymethyldihydropteridine diphosphokinase: SGR_4091.
9) From the product of step 7: 6-(Hydroxymethyl)-7,8-dihydropterin <=> Dihydropteroate. 6-(Hydroxymethyl)-7,8-dihydropterin + 4-Aminobenzoate <=> Dihydropteroate + H2O (R03066, EC 2.5.1.15). Catalysed by dihydropteroate synthase: SGR_4094.
10) From the product of step 8: 6-Hydroxymethyl-7,8-dihydropterin diphosphate <=> Dihydropteroate. 6-Hydroxymethyl-7,8-dihydropterin diphosphate + 4-Aminobenzoate <=> Diphosphate + Dihydropteroate (R03067, EC 2.5.1.15). Catalysed by dihydropteroate synthase: SGR_4094.
11) Dihydropteroate <=> Dihydrofolate. ATP + Dihydropteroate + L-Glutamate <=> ADP + Orthophosphate + Dihydrofolate (R02237, EC 6.3.2.12, 6.3.2.17). Catalysed by dihydrofolate synthase / folylpolyglutamate synthase: SGR_4928.
12) Dihydrofolate <=> Tetrahydrofolate. Reaction R00936 or R00939. No gene is listed for this step.

Lysine degradation, bacteria, L-lysine => glutarate => succinate/acetyl-CoA (module M00957, partly present)
1) L-Lysine <=> 5-Aminopentanamide. L-Lysine + Oxygen <=> 5-Aminopentanamide + CO2 + H2O (R00449, EC 1.13.12.2). Catalysed by lysine 2-monooxygenase: SGR_6070.
2) 5-Aminopentanamide <=> 5-Aminopentanoate. 5-Aminopentanamide + H2O <=> 5-Aminopentanoate + Ammonia (R02273, EC 3.5.1.30). Catalysed by 5-aminopentanamidase: SGR_6069.
3) 5-Aminopentanoate <=> 5-Oxopentanoate. 5-Aminopentanoate + 2-Oxoglutarate <=> 5-Oxopentanoate + L-Glutamate (R02274, EC 2.6.1.48). Catalysed by 4-aminobutyrate aminotransferase / (S)-3-amino-2-methylpropionate transaminase / 5-aminovalerate transaminase: SGR_1829.
4) 5-Oxopentanoate <=> Glutarate. 5-Oxopentanoate + NAD+ + H2O <=> Glutarate + NADH + H+ (R02401, EC 1.2.1.20). Catalysed by succinate-semialdehyde dehydrogenase / glutarate-semialdehyde dehydrogenase: SGR_2749, SGR_6762.
5) Glutarate + 2-Oxoglutarate <=> (S)-2-Hydroxyglutarate + Succinate. Reaction R12216. No gene is listed for this step.
6) (S)-2-Hydroxyglutarate <=> 2-Oxoglutarate. (S)-2-Hydroxyglutarate + Quinone <=> 2-Oxoglutarate + Hydroquinone (R12217, EC 1.1.5.13). Catalysed by (S)-2-hydroxyglutarate dehydrogenase: SGR_3901.
7) From the product of step 4: Glutarate <=> Glutaryl-CoA. Reaction R13035. No gene is listed for this step.
8) Glutaryl-CoA <=> Crotonoyl-CoA. Glutaryl-CoA + Electron-transferring flavoprotein <=> Crotonoyl-CoA + Reduced electron-transferring flavoprotein + CO2 (R02488, EC 1.3.8.6). Catalysed by glutaryl-CoA dehydrogenase: SGR_5750.
9) Crotonoyl-CoA <=> (S)-3-Hydroxybutanoyl-CoA. Reaction R03026 (SGR_1217, SGR_1219, SGR_2087, SGR_3090, SGR_329, SGR_5500, SGR_6832, SGR_993), as in step 26 of module M00087.
10) (S)-3-Hydroxybutanoyl-CoA <=> Acetoacetyl-CoA. Reaction R01975 (SGR_993), as in step 27 of module M00087.
11) Acetoacetyl-CoA <=> Acetyl-CoA. Reaction R00238 (SGR_1380, SGR_2138, SGR_4215, SGR_4450, SGR_5170, SGR_5494, SGR_6835, SGR_994, SGR_1477, SGR_5204), as in step 28 of module M00087.

Leucine degradation, leucine => acetoacetate + acetyl-CoA (module M00036, partly present)
1) L-Leucine <=> 4-Methyl-2-oxopentanoate. L-Leucine + 2-Oxoglutarate <=> 4-Methyl-2-oxopentanoate + L-Glutamate (R01090, EC 2.6.1.42). Catalysed by branched-chain amino acid aminotransferase: SGR_1982, SGR_5991.
2) 4-Methyl-2-oxopentanoate + Enzyme N6-(lipoyl)lysine => [Dihydrolipoyllysine-residue (2-methylpropanoyl)transferase] S-(3-methylbutanoyl)dihydrolipoyllysine. 4-Methyl-2-oxopentanoate + Thiamin diphosphate <=> 3-Methyl-1-hydroxybutyl-ThPP + CO2 (R07601, EC 1.2.4.4). Catalysed by 2-oxoisovalerate dehydrogenase E1 component subunit alpha: bkdA2 (SGR_3748), bkdA1 (SGR_3765); 2-oxoisovalerate dehydrogenase E1 component subunit beta: bkdB2 (SGR_3749), bkdB1 (SGR_3766). Then: 3-Methyl-1-hydroxybutyl-ThPP + Enzyme N6-(lipoyl)lysine <=> [Dihydrolipoyllysine-residue (2-methylpropanoyl)transferase] S-(3-methylbutanoyl)dihydrolipoyllysine + Thiamin diphosphate (R07602, EC 1.2.4.4). Catalysed by 2-oxoisovalerate dehydrogenase E1 component subunit alpha: bkdA2, bkdA1; 2-oxoisovalerate dehydrogenase E1 component subunit beta: bkdB2, bkdB1.
3) [Dihydrolipoyllysine-residue (2-methylpropanoyl)transferase] S-(3-methylbutanoyl)dihydrolipoyllysine <=> 3-Methylbutanoyl-CoA + Enzyme N6-(dihydrolipoyl)lysine. 3-Methylbutanoyl-CoA + Enzyme N6-(dihydrolipoyl)lysine <=> CoA + [Dihydrolipoyllysine-residue (2-methylpropanoyl)transferase] S-(3-methylbutanoyl)dihydrolipoyllysine (R04097, EC 2.3.1.168). Catalysed by 2-oxoisovalerate dehydrogenase E2 component (dihydrolipoyl transacylase): bkdC2 (SGR_3750), bkdC1 (SGR_3767).
4) Enzyme N6-(dihydrolipoyl)lysine <=> Enzyme N6-(lipoyl)lysine. Reaction R07618 (SGR_5330), as in step 6 of module M00009.
5) From the product of step 3: 3-Methylbutanoyl-CoA <=> 3-Methylcrotonyl-CoA. 3-Methylbutanoyl-CoA + FAD <=> 3-Methylcrotonyl-CoA + FADH2 (R04095, EC 1.3.8.7). Catalysed by acyl-CoA dehydrogenase: SGR_1563, SGR_5810, SGR_6453.
6) 3-Methylcrotonyl-CoA <=> 3-Methylglutaconyl-CoA. ATP + 3-Methylcrotonyl-CoA + HCO3- <=> ADP + Orthophosphate + 3-Methylglutaconyl-CoA (R04138, EC 6.4.1.4). Catalysed by 3-methylcrotonyl-CoA carboxylase alpha subunit: SGR_4758; 3-methylcrotonyl-CoA carboxylase beta subunit: SGR_4759.
7) 3-Methylglutaconyl-CoA <=> (S)-3-Hydroxy-3-methylglutaryl-CoA. Reaction R02085. No gene is listed for this step.
8) (S)-3-Hydroxy-3-methylglutaryl-CoA <=> Acetoacetate. (S)-3-Hydroxy-3-methylglutaryl-CoA <=> Acetyl-CoA + Acetoacetate (R01360, EC 4.1.3.4). Catalysed by hydroxymethylglutaryl-CoA lyase: SGR_4757.

Phenylacetate degradation, phenylaxetate => acetyl-CoA/succinyl-CoA (module M00878, partly present)
1) Phenylacetic acid <=> Phenylacetyl-CoA. ATP + Phenylacetic acid + CoA <=> AMP + Diphosphate + Phenylacetyl-CoA (R02539, EC 6.2.1.30). Catalysed by phenylacetate-CoA ligase: SGR_6814.
2) Phenylacetyl-CoA <=> 2-(1,2-Epoxy-1,2-dihydrophenyl)acetyl-CoA. Phenylacetyl-CoA + Oxygen + NADPH + H+ <=> 2-(1,2-Epoxy-1,2-dihydrophenyl)acetyl-CoA + H2O + NADP+ (R09838, EC 1.14.13.149). Catalysed by ring-1,2-phenylacetyl-CoA epoxidase subunit PaaA: SGR_3741; ring-1,2-phenylacetyl-CoA epoxidase subunit PaaB: SGR_3740; ring-1,2-phenylacetyl-CoA epoxidase subunit PaaC: SGR_3739; ring-1,2-phenylacetyl-CoA epoxidase subunit PaaD: SGR_3738; ring-1,2-phenylacetyl-CoA epoxidase subunit PaaE: SGR_3737.
3) 2-(1,2-Epoxy-1,2-dihydrophenyl)acetyl-CoA <=> 2-Oxepin-2(3H)-ylideneacetyl-CoA (R09837, EC 5.3.3.18). Catalysed by 2-(1,2-epoxy-1,2-dihydrophenyl)acetyl-CoA isomerase: SGR_2381, SGR_3040.
4) 2-Oxepin-2(3H)-ylideneacetyl-CoA <=> 3-Oxo-5,6-dehydrosuberyl-CoA semialdehyde. Reaction R09836. No gene is listed for this step.
5) 3-Oxo-5,6-dehydrosuberyl-CoA semialdehyde <=> 3-Oxo-5,6-dehydrosuberyl-CoA. Reaction R09820. No gene is listed for this step.
6) 3-Oxo-5,6-dehydrosuberyl-CoA <=> 5-Carboxy-2-pentenoyl-CoA. 3-Oxo-5,6-dehydrosuberyl-CoA + CoA <=> 5-Carboxy-2-pentenoyl-CoA + Acetyl-CoA (R09839, EC 2.3.1.223). Catalysed by 2-(1,2-epoxy-1,2-dihydrophenyl)acetyl-CoA isomerase: SGR_2381, SGR_3040.
7) 5-Carboxy-2-pentenoyl-CoA <=> (3S)-3-Hydroxyadipyl-CoA. 5-Carboxy-2-pentenoyl-CoA + H2O <=> (3S)-3-Hydroxyadipyl-CoA (R06942, EC 4.2.1.17). Catalysed by enoyl-CoA hydratase: SGR_1217, SGR_1219, SGR_2087, SGR_3090, SGR_329, SGR_5500, SGR_6832; 3-hydroxyacyl-CoA dehydrogenase / enoyl-CoA hydratase / 3-hydroxybutyryl-CoA epimerase: SGR_993.
8) (3S)-3-Hydroxyadipyl-CoA <=> 3-Oxoadipyl-CoA. (3S)-3-Hydroxyadipyl-CoA + NAD+ <=> 3-Oxoadipyl-CoA + NADH + H+ (R06941, EC 1.1.1.157, 1.1.1.35). Catalysed by 3-hydroxybutyryl-CoA dehydrogenase: SGR_1166, SGR_1384, SGR_1645, SGR_2152, SGR_5942; 3-hydroxyacyl-CoA dehydrogenase / enoyl-CoA hydratase / 3-hydroxybutyryl-CoA epimerase: SGR_993.
9) 3-Oxoadipyl-CoA <=> Succinyl-CoA. Succinyl-CoA + Acetyl-CoA <=> CoA + 3-Oxoadipyl-CoA (R00829, EC 2.3.1.16). Catalysed by acetyl-CoA acyltransferase: SGR_5170, SGR_5494, SGR_1477, SGR_5204.

Shikimate pathway, phosphoenolpyruvate + erythrose-4P => chorismate (module M00022, partly present)
1) Phosphoenolpyruvate + D-Erythrose 4-phosphate <=> 2-Dehydro-3-deoxy-D-arabino-heptonate 7-phosphate. Phosphoenolpyruvate + D-Erythrose 4-phosphate + H2O <=> 2-Dehydro-3-deoxy-D-arabino-heptonate 7-phosphate + Orthophosphate (R01826, EC 2.5.1.54). Catalysed by 3-deoxy-7-phosphoheptulonate synthase: SGR_5386.
2) 2-Dehydro-3-deoxy-D-arabino-heptonate 7-phosphate <=> 3-Dehydroquinate. 2-Dehydro-3-deoxy-D-arabino-heptonate 7-phosphate <=> 3-Dehydroquinate + Orthophosphate (R03083, EC 4.2.3.4). Catalysed by shikimate kinase / 3-dehydroquinate synthase: SGR_6039.
3) 3-Dehydroquinate <=> 3-Dehydroshikimate. 3-Dehydroquinate <=> 3-Dehydroshikimate + H2O (R03084, EC 4.2.1.10). Catalysed by 3-dehydroquinate dehydratase II: SGR_6040.
4) 3-Dehydroshikimate <=> Shikimate. Reaction R02413. No gene is listed for this step.
5) Shikimate <=> Shikimate 3-phosphate. ATP + Shikimate <=> ADP + Shikimate 3-phosphate (R02412, EC 2.7.1.71). Catalysed by shikimate kinase / 3-dehydroquinate synthase: SGR_6039.
6) Shikimate 3-phosphate <=> 5-O-(1-Carboxyvinyl)-3-phosphoshikimate. Phosphoenolpyruvate + Shikimate 3-phosphate <=> Orthophosphate + 5-O-(1-Carboxyvinyl)-3-phosphoshikimate (R03460, EC 2.5.1.19). Catalysed by 3-phosphoshikimate 1-carboxyvinyltransferase: SGR_1824, SGR_2310.
7) 5-O-(1-Carboxyvinyl)-3-phosphoshikimate <=> Chorismate. 5-O-(1-Carboxyvinyl)-3-phosphoshikimate <=> Chorismate + Orthophosphate (R01714, EC 4.2.3.5). Catalysed by chorismate synthase: SGR_6038.

Tryptophan biosynthesis, chorismate => tryptophan (module M00023, partly present)
1) Chorismate <=> Anthranilate. Chorismate + Ammonia <=> Anthranilate + Pyruvate + H2O (R00985, EC 4.1.3.27). Catalysed by anthranilate synthase component I: SGR_5465. Alternatively: Chorismate + L-Glutamine <=> Anthranilate + Pyruvate + L-Glutamate (R00986, EC 4.1.3.27). Catalysed by anthranilate synthase component I: SGR_5465.
2) Anthranilate <=> N-(5-Phospho-D-ribosyl)anthranilate. N-(5-Phospho-D-ribosyl)anthranilate + Diphosphate <=> Anthranilate + 5-Phospho-alpha-D-ribose 1-diphosphate (R01073, EC 2.4.2.18). Catalysed by anthranilate phosphoribosyltransferase: SGR_5361.
3) N-(5-Phospho-D-ribosyl)anthranilate <=> 1-(2-Carboxyphenylamino)-1-deoxy-D-ribulose 5-phosphate (R03509, EC 5.3.1.24). Catalysed by phosphoribosyl isomerase A: SGR_5455.
4) 1-(2-Carboxyphenylamino)-1-deoxy-D-ribulose 5-phosphate <=> Indoleglycerol phosphate. 1-(2-Carboxyphenylamino)-1-deoxy-D-ribulose 5-phosphate <=> Indoleglycerol phosphate + CO2 + H2O (R03508, EC 4.1.1.48). Catalysed by indole-3-glycerol phosphate synthase: SGR_5469.
5) Indoleglycerol phosphate <=> L-Tryptophan. L-Serine + Indoleglycerol phosphate <=> L-Tryptophan + D-Glyceraldehyde 3-phosphate + H2O (R02722, EC 4.2.1.20). Catalysed by tryptophan synthase alpha chain: SGR_5472; tryptophan synthase beta chain: SGR_5471.

De novo pyrimidine biosynthesis, glutamine (+ PRPP) => UMP (module M00051, partly present)
1) L-Glutamine <=> Carbamoyl phosphate. Reaction R00575 (SGR_6051, SGR_6050), as in step 2 of module M00978.
2) Carbamoyl phosphate <=> N-Carbamoyl-L-aspartate. Carbamoyl phosphate + L-Aspartate <=> Orthophosphate + N-Carbamoyl-L-aspartate (R01397, EC 2.1.3.2). Catalysed by aspartate carbamoyltransferase catalytic subunit: SGR_6047.
3) N-Carbamoyl-L-aspartate <=> (S)-Dihydroorotate. (S)-Dihydroorotate + H2O <=> N-Carbamoyl-L-aspartate (R01993, EC 3.5.2.3). Catalysed by dihydroorotase: SGR_6048.
4) (S)-Dihydroorotate <=> Orotate. (S)-Dihydroorotate + Quinone <=> Orotate + Hydroquinone (R01868, EC 1.3.5.2). Catalysed by dihydroorotate dehydrogenase: SGR_6052.
5) Orotate + 5-Phospho-alpha-D-ribose 1-diphosphate <=> Orotidine 5'-phosphate. Orotidine 5'-phosphate + Diphosphate <=> Orotate + 5-Phospho-alpha-D-ribose 1-diphosphate (R01870, EC 2.4.2.10). Catalysed by orotate phosphoribosyltransferase: SGR_3419.
6) Orotidine 5'-phosphate <=> UMP. Orotidine 5'-phosphate <=> UMP + CO2 (R00965, EC 4.1.1.23). Catalysed by orotidine-5'-phosphate decarboxylase: SGR_6053.

F420 biosynthesis, archaea (module M00378, partly present)
1) 5-Amino-6-(1-D-ribitylamino)uracil <=> 5-Amino-5-(4-hydroxybenzyl)-6-(D-ribitylimino)-5,6-dihydrouracil. 5-Amino-6-(1-D-ribitylamino)uracil + L-Tyrosine + S-Adenosyl-L-methionine <=> 5-Amino-5-(4-hydroxybenzyl)-6-(D-ribitylimino)-5,6-dihydrouracil + Iminoglycine + L-Methionine + 5'-Deoxyadenosine (R12161, EC 2.5.1.147). Catalysed by FO synthase: SGR_4235.
2) 5-Amino-5-(4-hydroxybenzyl)-6-(D-ribitylimino)-5,6-dihydrouracil <=> 7,8-Didemethyl-8-hydroxy-5-deazariboflavin. 5-Amino-5-(4-hydroxybenzyl)-6-(D-ribitylimino)-5,6-dihydrouracil + S-Adenosyl-L-methionine <=> 7,8-Didemethyl-8-hydroxy-5-deazariboflavin + Ammonia + L-Methionine + 5'-Deoxyadenosine (R12162, EC 4.3.1.32). Catalysed by FO synthase: SGR_4235.
3) New starting compound: (2S)-2-Phospholactate <=> (2S)-Lactyl-2-diphospho-5'-guanosine. (2S)-2-Phospholactate + GTP <=> (2S)-Lactyl-2-diphospho-5'-guanosine + Diphosphate (R09397, EC 2.7.7.68). Catalysed by 2-phospho-L-lactate/phosphoenolpyruvate guanylyltransferase: SGR_1924.
4) (2S)-Lactyl-2-diphospho-5'-guanosine + 7,8-Didemethyl-8-hydroxy-5-deazariboflavin <=> Coenzyme F420-0. 7,8-Didemethyl-8-hydroxy-5-deazariboflavin + (2S)-Lactyl-2-diphospho-5'-guanosine <=> Coenzyme F420-0 + GMP (R09398, EC 2.7.8.28). Catalysed by LPPG:FO 2-phospho-L-lactate transferase: SGR_4501.
5) Coenzyme F420-0 <=> Coenzyme F420-1. Coenzyme F420-0 + GTP + L-Glutamate <=> Coenzyme F420-1 + GDP + Orthophosphate (R09399, EC 6.3.2.31). Catalysed by dehydro coenzyme F420 reductase / coenzyme F420-0:L-glutamate ligase / coenzyme F420-1:gamma-L-glutamate ligase: SGR_4500.
6) Coenzyme F420-1 <=> Coenzyme F420. Coenzyme F420-1 + GTP + L-Glutamate <=> Coenzyme F420 + GDP + Orthophosphate (R09400, EC 6.3.2.34). Catalysed by dehydro coenzyme F420 reductase / coenzyme F420-0:L-glutamate ligase / coenzyme F420-1:gamma-L-glutamate ligase: SGR_4500.

Pimeloyl-ACP biosynthesis, BioC-BioH pathway, malonyl-ACP => pimeloyl-ACP (module M00572, partly present)
1) Malonyl-[acyl-carrier protein] <=> Malonyl-[acp] methyl ester. Reaction R09543. No gene is listed for this step.
2) Malonyl-[acp] methyl ester <=> 3-Ketoglutaryl-[acp] methyl ester. Malonyl-[acp] methyl ester + Malonyl-[acyl-carrier protein] <=> 3-Ketoglutaryl-[acp] methyl ester + CO2 + Acyl-carrier protein (R10115, EC 2.3.1.179). Catalysed by 3-oxoacyl-[acyl-carrier-protein] synthase II: SGR_3252, SGR_3254, fabB (SGR_5105).
3) 3-Ketoglutaryl-[acp] methyl ester <=> 3-Hydroxyglutaryl-[acp] methyl ester. 3-Ketoglutaryl-[acp] methyl ester + NADPH + H+ <=> 3-Hydroxyglutaryl-[acp] methyl ester + NADP+ (R10116, EC 1.1.1.100). Catalysed by 3-oxoacyl-[acyl-carrier protein] reductase: SGR_1285, SGR_1762, SGR_2441, SGR_3149, SGR_3246, SGR_4214, SGR_5083, SGR_5492, SGR_5662, SGR_5681, SGR_6216, SGR_661, SGR_859.
4) 3-Hydroxyglutaryl-[acp] methyl ester <=> Enoylglutaryl-[acp] methyl ester. 3-Hydroxyglutaryl-[acp] methyl ester <=> Enoylglutaryl-[acp] methyl ester + H2O (R10117, EC 4.2.1.59). Catalysed by 3-hydroxyacyl-[acyl-carrier-protein] dehydratase: SGR_3247, SGR_3248.
5) Enoylglutaryl-[acp] methyl ester <=> Glutaryl-[acp] methyl ester. Reaction R10118. No gene is listed for this step.
6) Glutaryl-[acp] methyl ester <=> 3-Ketopimeloyl-[acp] methyl ester. Glutaryl-[acp] methyl ester + Malonyl-[acyl-carrier protein] <=> 3-Ketopimeloyl-[acp] methyl ester + CO2 + Acyl-carrier protein (R10119, EC 2.3.1.179). Catalysed by 3-oxoacyl-[acyl-carrier-protein] synthase II: SGR_3252, SGR_3254, fabB.
7) 3-Ketopimeloyl-[acp] methyl ester <=> 3-Hydroxypimeloyl-[acp] methyl ester. 3-Ketopimeloyl-[acp] methyl ester + NADPH + H+ <=> 3-Hydroxypimeloyl-[acp] methyl ester + NADP+ (R10120, EC 1.1.1.100). Catalysed by 3-oxoacyl-[acyl-carrier protein] reductase: SGR_1285, SGR_1762, SGR_2441, SGR_3149, SGR_3246, SGR_4214, SGR_5083, SGR_5492, SGR_5662, SGR_5681, SGR_6216, SGR_661, SGR_859.
8) 3-Hydroxypimeloyl-[acp] methyl ester <=> Enoylpimeloyl-[acp] methyl ester. 3-Hydroxypimeloyl-[acp] methyl ester <=> Enoylpimeloyl-[acp] methyl ester + H2O (R10121, EC 4.2.1.59). Catalysed by 3-hydroxyacyl-[acyl-carrier-protein] dehydratase: SGR_3247, SGR_3248.
9) Enoylpimeloyl-[acp] methyl ester <=> Pimeloyl-[acyl-carrier protein] methyl ester. Reaction R10122. No gene is listed for this step.
10) Pimeloyl-[acyl-carrier protein] methyl ester <=> Pimeloyl-[acyl-carrier protein]. Reaction R09725. No gene is listed for this step.

NAD biosynthesis, tryptophan => quinolinate => NAD (module M00912, partly present)
1) L-Tryptophan <=> L-Formylkynurenine. L-Tryptophan + Oxygen <=> L-Formylkynurenine (R00678, EC 1.13.11.11). Catalysed by tryptophan 2,3-dioxygenase: SGR_3414.
2) L-Formylkynurenine <=> L-Kynurenine. Reaction R01959. No gene is listed for this step.
3) L-Kynurenine <=> 3-Hydroxy-L-kynurenine. L-Kynurenine + Oxygen + NADPH + H+ <=> 3-Hydroxy-L-kynurenine + NADP+ + H2O (R01960, EC 1.14.13.9). Catalysed by kynurenine 3-monooxygenase: SGR_899.
4) 3-Hydroxy-L-kynurenine <=> 3-Hydroxyanthranilate. 3-Hydroxy-L-kynurenine + H2O <=> 3-Hydroxyanthranilate + L-Alanine (R02668, EC 3.7.1.3). Catalysed by kynureninase: SGR_3413.
5) 3-Hydroxyanthranilate <=> 2-Amino-3-carboxymuconate semialdehyde. Reaction R02665. No gene is listed for this step.
6) 2-Amino-3-carboxymuconate semialdehyde <=> Quinolinate. Quinolinate + H2O <=> 2-Amino-3-carboxymuconate semialdehyde (R04293). Non-enzymatic.
7) Quinolinate <=> Nicotinate D-ribonucleotide. Reaction R03348 (SGR_4110), as in step 3 of module M00115.
8) Nicotinate D-ribonucleotide <=> Deamino-NAD+. Reaction R03005 (SGR_4968, SGR_5731), as in step 4 of module M00115.
9) Deamino-NAD+ <=> NAD+. Reaction R00257 (SGR_5258), as in step 5 of module M00115.

Thiamine biosynthesis, prokaryotes, AIR (+ DXP/glycine) => TMP/TPP (module M00895, partly present)
1) Sulfur-carrier protein <=> Adenylyl-[sulfur-carrier protein]. Reaction R07459. No gene is listed for this step.
2) Adenylyl-[sulfur-carrier protein] <=> Thiocarboxy-[sulfur-carrier protein]. Reaction R07461. No gene is listed for this step.
3) New starting compound: Glycine <=> Iminoglycine. Glycine + Oxygen <=> Iminoglycine + Hydrogen peroxide (R07463, EC 1.4.3.19). Catalysed by glycine oxidase: SGR_5394.
4) 1-Deoxy-D-xylulose 5-phosphate + Iminoglycine + Thiocarboxy-[sulfur-carrier protein] <=> 2-[(2R,5Z)-2-Carboxy-4-methylthiazol-5(2H)-ylidene]ethyl phosphate. 1-Deoxy-D-xylulose 5-phosphate + Iminoglycine + Thiocarboxy-[sulfur-carrier protein] <=> 2-[(2R,5Z)-2-Carboxy-4-methylthiazol-5(2H)-ylidene]ethyl phosphate + Sulfur-carrier protein + 2 H2O (R10247, EC 2.8.1.10). Catalysed by thiazole synthase: SGR_5392.
5) 2-[(2R,5Z)-2-Carboxy-4-methylthiazol-5(2H)-ylidene]ethyl phosphate <=> 2-(2-Carboxy-4-methylthiazol-5-yl)ethyl phosphate. Reaction R09977. No gene is listed for this step.
6) New starting compound: Aminoimidazole ribotide <=> 4-Amino-2-methyl-5-(phosphooxymethyl)pyrimidine. Aminoimidazole ribotide + S-Adenosyl-L-methionine <=> 4-Amino-2-methyl-5-(phosphooxymethyl)pyrimidine + 5'-Deoxyadenosine + L-Methionine + Formate + CO (R03472, EC 4.1.99.17). Catalysed by phosphomethylpyrimidine synthase: SGR_3653.
7) 4-Amino-2-methyl-5-(phosphooxymethyl)pyrimidine <=> 4-Amino-5-hydroxymethyl-2-methylpyrimidine diphosphate. ATP + 4-Amino-2-methyl-5-(phosphooxymethyl)pyrimidine <=> ADP + 4-Amino-5-hydroxymethyl-2-methylpyrimidine diphosphate (R04509, EC 2.7.4.7). Catalysed by hydroxymethylpyrimidine/phosphomethylpyrimidine kinase: SGR_1917.
8) 4-Amino-5-hydroxymethyl-2-methylpyrimidine diphosphate + 2-(2-Carboxy-4-methylthiazol-5-yl)ethyl phosphate <=> Thiamin monophosphate. 4-Amino-5-hydroxymethyl-2-methylpyrimidine diphosphate + 2-(2-Carboxy-4-methylthiazol-5-yl)ethyl phosphate <=> Thiamin monophosphate + Diphosphate + CO2 (R10712, EC 2.5.1.3). Catalysed by thiamine-phosphate pyrophosphorylase: SGR_5398.
9) Thiamin monophosphate <=> Thiamin diphosphate. ATP + Thiamin monophosphate <=> ADP + Thiamin diphosphate (R00617, EC 2.7.4.16). Catalysed by thiamine-monophosphate kinase: SGR_1918.

Methylcitrate cycle (module M00982, partly present)
1) Oxaloacetate + Propanoyl-CoA <=> 2-Methylcitrate. Reaction R00931. No gene is listed for this step.
2) 2-Methylcitrate <=> 2-Methyl-trans-aconitate. Reaction R11263. No gene is listed for this step.
3) 2-Methyl-trans-aconitate <=> (Z)-But-2-ene-1,2,3-tricarboxylate. Reaction R11264. No gene is listed for this step.
4) (Z)-But-2-ene-1,2,3-tricarboxylate <=> (2S,3R)-3-Hydroxybutane-1,2,3-tricarboxylate. (2S,3R)-3-Hydroxybutane-1,2,3-tricarboxylate <=> (Z)-But-2-ene-1,2,3-tricarboxylate + H2O (R04425, EC 4.2.1.99). Catalysed by aconitate hydratase A / 2-methylisocitrate dehydratase: SGR_1506.
5) (2S,3R)-3-Hydroxybutane-1,2,3-tricarboxylate <=> Succinate. (2S,3R)-3-Hydroxybutane-1,2,3-tricarboxylate <=> Pyruvate + Succinate (R00409, EC 4.1.3.30). Catalysed by isocitrate/methylisocitrate lyase: SGR_1643.
6) Succinate <=> Fumarate. Reaction R02164 (SGR_2689, SGR_706, SGR_2690, SGR_705, SGR_2687, SGR_707, SGR_2688), as in step 8 of module M00009.
7) Fumarate <=> (S)-Malate. Reaction R01082 (SGR_2481, SGR_2491), as in step 9 of module M00009.
8) (S)-Malate <=> Oxaloacetate. Reaction R00342 (SGR_2711), as in step 10 of module M00009.

Pyrimidine degradation, uracil => beta-alanine, thymine => 3-aminoisobutanoate (module M00046, partly present)
1) Uracil <=> 5,6-Dihydrouracil. Reaction R00978 or R00977. No gene is listed for this step.
2) 5,6-Dihydrouracil <=> 3-Ureidopropionate. 5,6-Dihydrouracil + H2O <=> 3-Ureidopropionate (R02269, EC 3.5.2.2). Catalysed by dihydropyrimidinase: SGR_1231.
3) 3-Ureidopropionate <=> beta-Alanine. 3-Ureidopropionate + H2O <=> beta-Alanine + CO2 + Ammonia (R00905, EC 3.5.1.6). Catalysed by beta-ureidopropionase: SGR_1233; beta-ureidopropionase / N-carbamoyl-L-amino-acid hydrolase: SGR_4463.
4) New starting compound: Thymine <=> (R)-5,6-Dihydrothymine. Reaction R01415 or R11026. No gene is listed for this step.
5) (R)-5,6-Dihydrothymine <=> (R)-3-Ureidoisobutyrate. (R)-5,6-Dihydrothymine + H2O <=> (R)-3-Ureidoisobutyrate (R03055, EC 3.5.2.2). Catalysed by dihydropyrimidinase: SGR_1231.
6) (R)-3-Ureidoisobutyrate <=> (R)-3-Amino-2-methylpropanoate. (R)-3-Ureidoisobutyrate + H2O <=> (R)-3-Amino-2-methylpropanoate + CO2 + Ammonia (R04666, EC 3.5.1.6). Catalysed by beta-ureidopropionase: SGR_1233; beta-ureidopropionase / N-carbamoyl-L-amino-acid hydrolase: SGR_4463.

Tyrosine degradation, tyrosine => homogentisate (module M00044, partly present)
1) L-Tyrosine <=> 3-(4-Hydroxyphenyl)pyruvate. L-Tyrosine + 2-Oxoglutarate <=> 3-(4-Hydroxyphenyl)pyruvate + L-Glutamate (R00734, EC 2.6.1.1, 2.6.1.9). Catalysed by aspartate aminotransferase: SGR_2877, SGR_3484; histidinol-phosphate aminotransferase: SGR_3647, SGR_5451, SGR_5639.
2) 3-(4-Hydroxyphenyl)pyruvate <=> Homogentisate. 3-(4-Hydroxyphenyl)pyruvate + Oxygen <=> Homogentisate + CO2 (R02521, EC 1.13.11.27). Catalysed by 4-hydroxyphenylpyruvate dioxygenase: SGR_4612.
3) Homogentisate <=> 4-Maleylacetoacetate. Homogentisate + Oxygen <=> 4-Maleylacetoacetate (R02519, EC 1.13.11.5). Catalysed by homogentisate 1,2-dioxygenase: SGR_5788.
4) 4-Maleylacetoacetate <=> 4-Fumarylacetoacetate. Reaction R03181. No gene is listed for this step.
5) 4-Fumarylacetoacetate <=> Acetoacetate + Fumarate. Acetoacetate + Fumarate <=> 4-Fumarylacetoacetate + H2O (R01364, EC 3.7.1.2). Catalysed by fumarylacetoacetase: SGR_2967.

Pantothenate biosynthesis, valine/L-aspartate => pantothenate (module M00119, partly present)
1) L-Valine <=> 3-Methyl-2-oxobutanoic acid. Reaction R01214 (SGR_1982, SGR_5991), as in step 5 of module M00019.
2) 3-Methyl-2-oxobutanoic acid <=> 2-Dehydropantoate. 5,10-Methylenetetrahydrofolate + 3-Methyl-2-oxobutanoic acid + H2O <=> Tetrahydrofolate + 2-Dehydropantoate (R01226, EC 2.1.2.11). Catalysed by 3-methyl-2-oxobutanoate hydroxymethyltransferase: SGR_5253.
3) 2-Dehydropantoate <=> (R)-Pantoate. Reaction R02472. No gene is listed for this step.
4) New starting compound: L-Aspartate <=> beta-Alanine. L-Aspartate <=> beta-Alanine + CO2 (R00489, EC 4.1.1.11, 4.1.1.15). Catalysed by aspartate 1-decarboxylase: SGR_775; glutamate decarboxylase: SGR_4077.
5) (R)-Pantoate + beta-Alanine <=> Pantothenate. ATP + (R)-Pantoate + beta-Alanine <=> AMP + Diphosphate + Pantothenate (R02473, EC 6.3.2.1). Catalysed by pantoate--beta-alanine ligase: SGR_4108.

Trehalose biosynthesis, D-glucose-1P => trehalose (module M00565, partly present)
1) D-Glucose 1-phosphate <=> ADP-glucose. Reaction R00948. No gene is listed for this step.
2) ADP-glucose <=> Amylose. Reaction R02421. No gene is listed for this step.
3) Amylose <=> Starch (R02110, EC 2.4.1.18). Catalysed by 1,4-alpha-glucan branching enzyme: glgB (SGR_2101).
4) Starch <=> Maltodextrin. Starch + n H2O <=> (n+1) Maltodextrin (R11261, EC 3.2.1.68). Catalysed by isoamylase: SGR_1424, SGR_2090.
5) Maltodextrin <=> 1-alpha-D-[(1->4)-alpha-D-Glucosyl](n-1)-alpha-D-glucopyranoside (R01824, EC 5.4.99.15). Catalysed by (1->4)-alpha-D-glucan 1-alpha-D-glucosylmutase: SGR_1425.
6) 1-alpha-D-[(1->4)-alpha-D-Glucosyl](n-1)-alpha-D-glucopyranoside <=> alpha,alpha-Trehalose. 1-alpha-D-[(1->4)-alpha-D-Glucosyl](n-1)-alpha-D-glucopyranoside + H2O <=> alpha,alpha-Trehalose + Maltodextrin (R11256, EC 3.2.1.141). Catalysed by maltooligosyltrehalose trehalohydrolase: SGR_1432.

Fatty acid biosynthesis, initiation (module M00082, partly present)
1) Acetyl-CoA <=> Malonyl-CoA. ATP + Acetyl-CoA + HCO3- <=> ADP + Orthophosphate + Malonyl-CoA (R00742, EC 6.4.1.2). Catalysed by acetyl-CoA/propionyl-CoA/long-chain acyl-CoA carboxylase, biotin carboxylase, biotin carboxyl carrier protein: SGR_2621.
2) Malonyl-CoA <=> Malonyl-[acyl-carrier protein]. Malonyl-CoA + Acyl-carrier protein <=> CoA + Malonyl-[acyl-carrier protein] (R01626, EC 2.3.1.39). Catalysed by [acyl-carrier-protein] S-malonyltransferase: SGR_3283, fabD (SGR_5108).
3) From the substrate of step 1: Acetyl-CoA <=> Acetyl-[acyl-carrier protein]. Reaction R01624. No gene is listed for this step.
4) Acetyl-[acyl-carrier protein] + Malonyl-[acyl-carrier protein] <=> Acetoacetyl-[acp]. Acetyl-[acyl-carrier protein] + Malonyl-[acyl-carrier protein] <=> Acetoacetyl-[acp] + CO2 + Acyl-carrier protein (R04355, EC 2.3.1.179). Catalysed by 3-oxoacyl-[acyl-carrier-protein] synthase II: SGR_3252, SGR_3254, fabB.
- Alternative to steps 3-4: Acetyl-CoA + Malonyl-[acyl-carrier protein] <=> Acetoacetyl-[acp]. Acetyl-CoA + Malonyl-[acyl-carrier protein] <=> Acetoacetyl-[acp] + CoA + CO2 (R10707, EC 2.3.1.180). Catalysed by 3-oxoacyl-[acyl-carrier-protein] synthase III: fabH2 (SGR_1120), fabH (SGR_5107), SGR_5293, fabH3 (SGR_6635), SGR_6779.

Semi-phosphorylative Entner-Doudoroff pathway, gluconate => glycerate-3P (module M00308, partly present)
1) D-Gluconic acid <=> 2-Dehydro-3-deoxy-D-gluconate. Reaction R01538. No gene is listed for this step.
2) 2-Dehydro-3-deoxy-D-gluconate <=> 2-Dehydro-3-deoxy-6-phospho-D-gluconate. ATP + 2-Dehydro-3-deoxy-D-gluconate <=> ADP + 2-Dehydro-3-deoxy-6-phospho-D-gluconate (R01541, EC 2.7.1.45). Catalysed by 2-dehydro-3-deoxygluconokinase: SGR_2545.
3) 2-Dehydro-3-deoxy-6-phospho-D-gluconate <=> D-Glyceraldehyde 3-phosphate + Pyruvate (R05605, EC 4.1.2.14). Catalysed by 2-dehydro-3-deoxyphosphogluconate aldolase / (4S)-4-hydroxy-2-oxoglutarate aldolase: SGR_5216.
4) D-Glyceraldehyde 3-phosphate <=> 3-Phospho-D-glyceroyl phosphate. Reaction R01061 (SGR_5573, SGR_936), as in step 6 of module M00001.
5) 3-Phospho-D-glyceroyl phosphate <=> 3-Phospho-D-glycerate. Reaction R01512 (SGR_5574), as in step 7 of module M00001.

Molybdenum cofactor biosynthesis, GTP => molybdenum cofactor (module M00880, partly present)
1) GTP <=> (8S)-3',8-Cyclo-7,8-dihydroguanosine 5'-triphosphate. GTP + S-Adenosyl-L-methionine + Reduced acceptor <=> (8S)-3',8-Cyclo-7,8-dihydroguanosine 5'-triphosphate + 5'-Deoxyadenosine + L-Methionine + Acceptor (R09394, EC 4.1.99.22). Catalysed by GTP 3',8-cyclase: SGR_5674.
2) (8S)-3',8-Cyclo-7,8-dihydroguanosine 5'-triphosphate <=> Precursor Z. (8S)-3',8-Cyclo-7,8-dihydroguanosine 5'-triphosphate + H2O <=> Precursor Z + Diphosphate (R11372, EC 4.6.1.17). Catalysed by cyclic pyranopterin monophosphate synthase: SGR_4298.
3) Precursor Z <=> Molybdopterin. Precursor Z + 2 Thiocarboxy-[sulfur-carrier protein] <=> Molybdopterin + 2 Sulfur-carrier protein (R09395, EC 2.8.1.12). Catalysed by molybdopterin synthase catalytic subunit: SGR_2323.
4) Molybdopterin <=> Adenylated molybdopterin. Reaction R09726. No gene is listed for this step.
5) Adenylated molybdopterin <=> Molybdoenzyme molybdenum cofactor. Adenylated molybdopterin + Molybdate <=> Molybdoenzyme molybdenum cofactor + AMP + H2O (R09735, EC 2.10.1.1). Catalysed by molybdopterin molybdotransferase: SGR_3752, SGR_4297.

Ergothioneine biosynthesis, bacteria, histidine => ergothioneine (module M01062, partly present)
1) L-Glutamate + L-Cysteine <=> gamma-L-Glutamyl-L-cysteine. ATP + L-Glutamate + L-Cysteine <=> ADP + Orthophosphate + gamma-L-Glutamyl-L-cysteine (R00894, EC 6.3.2.2). Catalysed by glutamate---cysteine ligase: SGR_695; glutamate---cysteine ligase / carboxylate-amine ligase: SGR_459.
2) New starting compound: L-Histidine <=> Hercynine. L-Histidine + 3 S-Adenosyl-L-methionine + H+ <=> Hercynine + 3 S-Adenosyl-L-homocysteine (R01169, EC 2.1.1.44). Catalysed by L-histidine Nalpha-methyltransferase: SGR_698.
3) gamma-L-Glutamyl-L-cysteine + Hercynine <=> gamma-L-Glutamyl-S-(hercyn-2-yl)-L-cysteine S-oxide. Hercynine + gamma-L-Glutamyl-L-cysteine + Oxygen <=> gamma-L-Glutamyl-S-(hercyn-2-yl)-L-cysteine S-oxide + H2O (R11013, EC 1.14.99.50). Catalysed by gamma-glutamyl hercynylcysteine S-oxide synthase: SGR_696.
